2702.167 (emmamglass/bacterialvaginosis_interactions): Exchange and demand reactions
Organism: Gardnerella vaginalis
75 reactions.

Boundary reactions, extracellular, both ways: Supraene; Farnesylfarnesylgeraniol; Ca2+; Cl-; Catechol; 5-Methyltetrahydrofolate; K+; TPP; Quinolinate; L-alanine-D-glutamate-meso-2,6-diaminoheptanedioate-D-alanine; Selenite; UDP-N-acetylglucosamine; L-ala-L-gln; L-ala-L-his; fructoselysine; Na+; 3-Methyl-2-oxobutanoate; Dethiobiotin; L-Prolinylglycine; Farnesyldiphosphate; Mg; Malonyl-CoA; Sphinganine 1-phosphate; Ala-Ala; tetracosanoate; FADH2; L-met-L-ala; Tetrathionate; fe3; Acetyl-ACP; dAMP; Trithionate; Celloheptaose; Tetradecenoyl-CoA; 3MOP; L-Malate; Selenocysteine; hexadecanoyl-acp; Citrate; L-ala-L-leu; Co3+; Oxaloacetate; Mn2+; Selenate; H+; methymenaquinol 7; H2O; Cytochrome c3+; Ubiquinol-8; Sulfite; L-Alanine; L-Arginine; L-Asparagine; L-Aspartate; L-Cysteine; L-Glutamine; L-Glutamate; Glycine; L-Histidine; L-Isoleucine; L-Leucine; L-Lysine; L-Methionine; L-Phenylalanine; L-Proline; L-Serine; L-Threonine; L-Tryptophan; L-Tyrosine; L-Valine; D-Glucose; Co2+; Fe2+; N2.

Boundary reactions, cytosol, leaves the system: Biomass.